bsubtilis (hollowjellyfish0405/GEM-Analysis-gapseq-AlphaGEM-Zebrafish): guanine and guanosine salvage II
Organism: an organism or community that the file does not name
7 reactions and 3 genes.

- PRPP + Adenine -> PPi + H+ + AMP in the cytosol. AMP:diphosphate phospho-D-ribosyltransferase (EC 2.4.2.7), encoded by sp_O34443_O34443 or sp_P37472_P37472.
- PRPP + HYXN -> PPi + H+ + IMP in the cytosol. IMP:diphosphate phospho-D-ribosyltransferase (EC 2.4.2.8), encoded by sp_P37472_P37472.
- PRPP + Guanine -> PPi + H+ + GMP in the cytosol. GMP:diphosphate 5-phospho-alpha-D-ribosyltransferase (EC 2.4.2.22), encoded by sp_O34443_O34443 or sp_P37472_P37472 or sp_P42085_P42085.
- PRPP + XAN -> PPi + H+ + XMP in the cytosol. XMP:pyrophosphate phosphoribosyltransferase (EC 2.4.2.22), encoded by sp_P37472_P37472 or sp_P42085_P42085.
- PRPP + Mercaptopurine <-> PPi + 6-Thioinosine 5'-monophosphate in the cytosol. 6-thioinosine 5'-monophosphate:diphosphate phospho-D-ribosyltransferase (EC 2.4.2.8), encoded by sp_P37472_P37472.
- PRPP + 6-Methylmercaptopurine -> PPi + 6-Methylthioinosine-5'-monophosphate in the cytosol. 6-methylthiopurine 5'-monophosphate ribonucleotide:diphosphate phospho-D-ribosyltransferase (EC 2.4.2.8), encoded by sp_P37472_P37472.
- PRPP + Thioguanine <-> PPi + 6-Thioguanosine monophosphate in the cytosol. 6-thioguanosine monophosphate:diphosphate phospho-D-ribosyltransferase (EC 2.4.2.8), encoded by sp_P37472_P37472.

Genes: sp_O34443_O34443, sp_P37472_P37472, sp_P42085_P42085